Cardiolipin Biosynthesis CL(18:1(9Z)/18:1(9Z)/18:2(9Z,11Z)/16:1(9Z)) (SMP0652792)

Organism: Rattus norvegicus
Category: Metabolite Pathway / Metabolic
Propagated by homology from SMP0214641

Summary:
Cardiolipin (CL) is an important component of the inner mitochondrial membrane where it constitutes about 20% of the total lipid composition. It is essential for the optimal function of numerous enzymes that are involved in mitochondrial energy metabolism (Wikipedia). Cardiolipin biosynthesis occurs mainly in the mitochondria, but there also exists an alternative synthesis route for CDP-diacylglycerol that takes place in the endoplasmic reticulum. This second route may supplement this pathway. All membrane-localized enzymes are coloured dark green in the image. First, dihydroxyacetone phosphate (or glycerone phosphate) from glycolysis is used by the cytosolic enzyme glycerol-3-phosphate dehydrogenase [NAD(+)] to synthesize sn-glycerol 3-phosphate. Second, the mitochondrial outer membrane enzyme glycerol-3-phosphate acyltransferase esterifies an acyl-group to the sn-1 position of sn-glycerol 3-phosphate to form 1-acyl-sn-glycerol 3-phosphate (lysophosphatidic acid or LPA). Third, the enzyme 1-acyl-sn-glycerol-3-phosphate acyltransferase converts LPA into phosphatidic acid (PA or 1,2-diacyl-sn-glycerol 3-phosphate) by esterifying an acyl-group to the sn-2 position of the glycerol backbone. PA is then transferred to the inner mitochondrial membrane to continue cardiolipin synthesis. Fourth, magnesium-dependent phosphatidate cytidylyltransferase catalyzes the conversion of PA into CDP-diacylglycerol. Fifth, CDP-diacylglycerol--glycerol-3-phosphate 3-phosphatidyltransferase synthesizes phosphatidylglycerophosphate (PGP). Sixth, phosphatidylglycerophosphatase and protein-tyrosine phosphatase dephosphorylates PGP to form phosphatidylglycerol (PG). Last, cardiolipin synthase catalyzes the synthesis of cardiolipin by transferring a phosphatidyl group from a second CDP-diacylglycerol to PG. It requires a divalent metal cation cofactor.

References:
PMID 15057822, PMID 22673903, PMID 15489334, PMID 15632090